Gut microbiome atlas model msp_0725: Starch and sucrose metabolism
Organism: Clostridiales bacterium CIM:MAG 491 (metagenomic species pangenome msp_0725)
7 reactions.
The model file names no subsystems; reactions are grouped by the subsystem or pathway that their identifiers have in BiGG, VMH, KEGG or MetaCyc, so a group may be only a fragment of its pathway.

- H+ + UDPglucuronate ⇌ CO2 + UDP-xylose in the cytosol. UDP-D-glucuronate carboxy-lyase (EC 4.1.1.35), no gene assigned.
- beta-D-Glucose 1-phosphate ⇌ beta-D-Glucose 6-phosphate in the cytosol. beta-D-Glucose 1-phosphate 1,6-phosphomutase (EC 5.4.2.6), no gene assigned.
- Phosphate + H+ + Starch ⇌ Glucose-1-phosphate + Amylose in the cytosol. 1,4-alpha-D-Glucan:orthophosphate alpha-D-glucosyltransferase (EC 2.4.1.1), no gene assigned.
- ATP + Glucose-1-phosphate ⇌ PPi + ADPglucose in the cytosol. ATP:alpha-D-glucose-1-phosphate adenyltransferase (EC 2.7.7.27), no gene assigned.
- Maltose + Amylotriose ⇌ D-Glucose + Maltotetraose in the cytosol. Amylomaltase (maltotriose) (EC 2.4.1.25), no gene assigned.
- Maltose + Maltotetraose ⇌ D-Glucose + Maltopentaose in the cytosol. Amylomaltase (maltotetraose) (EC 2.4.1.25), no gene assigned.
- Maltose + Maltopentaose ⇌ D-Glucose + Maltohexaose in the cytosol. Amylomaltase (maltopentaose) (EC 2.4.1.25), no gene assigned.